Tryptophan metabolism in Salmonella enterica subsp enterica serovar Agona str 52 F 08
Subsystem of AGORA2 Salmonella enterica subsp enterica serovar Agona str 52 F 08, a genome-scale metabolic model of Salmonella enterica subsp enterica serovar Agona str 52 F 08, version 2.01. It holds 16 reactions and 26 genes.

- 5-hydroxy-L-tryptophan + H+ -> CO2 + Serotonin in the cytosol. 5-Hydroxy-L-Tryptophan Decarboxy-Lyase (EC 4.1.1.28), encoded by WP_001005548.1 or SA52_RS23530.
- 5-hydroxykynurenine + H+ -> 5-Hydroxykynurenamine + CO2 in the cytosol. 5-Hydroxykynurenamine Decarboxy-Lyase (EC 4.1.1.28), encoded by WP_001005548.1 or SA52_RS23530.
- 2 Acetyl-CoA <-> Acetoacetyl-CoA + CoA in the cytosol. Acetyl Coenzyme A C-Acetyltransferase (EC 2.3.1.9), encoded by (WP_000438781.1 or WP_001248128.1 or SA52_RS23865 or SA52_RS07500) or (SA52_RS10690 or SA52_RS23865 or WP_000665980.1 or SA52_RS07500).
- chorismate + L-glutamine -> anthranilate + L-glutamate + H+ + Pyruvate in the cytosol. anthranilate synthase (EC 4.1.3.27), encoded by 1265655.3.2629_2_5.peg or 1265655.3.2630_1.peg.
- anthranilate + 5-Phospho-alpha-D-ribose 1-diphosphate -> Diphosphate + N-(5-Phospho-D-ribosyl)anthranilate in the cytosol. anthranilate phosphoribosyltransferase (EC 2.4.2.18), encoded by 1265655.3.2629_2_5.peg.
- N-(5-Phospho-D-ribosyl)anthranilate <-> 1-(2-Carboxyphenylamino)-1-deoxy-D-ribulose 5-phosphate in the cytosol. phosphoribosylanthranilate isomerase (EC 5.3.1.24), encoded by 1265655.3.2628_9_6.peg.
- 1-(2-Carboxyphenylamino)-1-deoxy-D-ribulose 5-phosphate + H+ -> C-(3-Indolyl)-glycerol 3-phosphate + CO2 + H2O in the cytosol. indole-3-glycerol-phosphate synthase (EC 4.1.1.48), encoded by 1265655.3.2628_9_6.peg.
- C-(3-Indolyl)-glycerol 3-phosphate + L-serine -> Glyceraldehyde 3-phosphate + H2O + L-tryptophan in the cytosol. tryptophan synthase (indoleglycerol phosphate) (EC 4.2.1.20), encoded by 1265655.3.2626_10.peg or 1265655.3.2627_11.peg.
- C-(3-Indolyl)-glycerol 3-phosphate <-> Glyceraldehyde 3-phosphate + Indole in the cytosol. (1S,2R)-1-C-(indol-3-yl)glycerol 3-phosphate (EC 4.2.1.20), encoded by (SA52_RS18585 and SA52_RS18580) or SA52_RS08295.
- Indole + L-serine -> H2O + L-tryptophan in the cytosol. tryptophan synthase (indole) (EC 4.2.1.122, 4.2.1.20), encoded by (SA52_RS18585 and SA52_RS18580) or SA52_RS08295.
- H+ + L-tryptophan -> CO2 + Tryptamine in the cytosol. L-Tryptophan Decarboxy-Lyase (EC 4.1.1.28), encoded by SA52_RS23530 or WP_001005548.1.
- chorismate + Ammonium -> anthranilate + H2O + H+ + Pyruvate in the cytosol. anthranilate synthase 2 (EC 4.1.3.27), encoded by (SA52_RS18600 and SA52_RS18595) or SA52_RS08275.
- 5-(beta-Formylethyl)-4,6-dihydroxypicolinate + H2O + NADP+ <-> 5-(beta-Carboxyethyl)-4,6-dihydroxypicolinate + 2 H+ + NADPH in the cytosol. 5-(2-Formylethyl)-4,6-dihydroxypicolinate: NADP+ Oxidoreductase, encoded by WP_000799940.1 or SA52_RS15480 or WP_001289141.1.
- 5-(beta-Formylethyl)-4,6-dihydroxypicolinate + H2O + NAD+ <-> 5-(beta-Carboxyethyl)-4,6-dihydroxypicolinate + 2 H+ + NADH in the cytosol. 5-(2-Formylethyl)-4,6-dihydroxypicolinate: NAD+ Oxidoreductase, encoded by SA52_RS15480 or WP_000799940.1 or WP_001289141.1.
- 2 3-hydroxyanthranilate + 4 O2 -> Cinnavalininate + 2 Hydrogen peroxide + 4 H+ + 2 superoxide in the cytosol. Catalase (EC 1.11.1.6), encoded by SA52_RS23560 or SA52_RS20295 or WP_000019105.1.
- cis,cis-2-amino-3-(3-oxoprop-1-enyl)but-2-enedioate + H+ -> 2-aminomuconate 6-semialdehyde(1-) + CO2 in the cytosol. Picolinic Acid Decarboxylase (EC 4.1.1.45), encoded by WP_001265689.1.

Genes: WP_001005548.1, SA52_RS23530, WP_000438781.1, WP_001248128.1, SA52_RS23865, SA52_RS07500, SA52_RS10690, WP_000665980.1, 1265655.3.2629_2_5.peg, 1265655.3.2630_1.peg, SA52_RS18600, SA52_RS18595, SA52_RS08275, WP_000799940.1, SA52_RS15480, WP_001289141.1, SA52_RS23560, SA52_RS20295, WP_000019105.1, 1265655.3.2628_9_6.peg, WP_001265689.1, 1265655.3.2626_10.peg, 1265655.3.2627_11.peg, SA52_RS18585, SA52_RS18580, SA52_RS08295